One subsystem of 367737.6 (emmamglass/PATHGENN), a genome-scale metabolic model of Aliarcobacter butzleri RM4018: 3 reactions and 3 genes.
The model file names no subsystems; reactions are grouped by the subsystem or pathway that their identifiers have in BiGG, VMH, KEGG or MetaCyc, so a group may be only a fragment of its pathway.
Identifiers like bthv:CQJ30_07260 are KEGG genes, often of other species, which seem to stand in for this genome's matching genes.

- 1-Alcohol + NAD ⇌ RCHO + NADH + H+ in the cytosol. primary_alcohol:NAD+ oxidoreductase (EC 1.1.1.1, 1.1.1.71), encoded by bthv:CQJ30_07260.
- Crotonyl-CoA + H2O ⇌ (S)-3-Hydroxybutyryl-CoA in the cytosol. Probable Enoyl-Coa Hydratase/Isomerase (EC 4.2.1.-, 4.2.1.17, 4.2.1.55), encoded by pir:VN12_13235.
- Higher fatty acid + ATP + ACP ⇌ PPi + AMP + H+ + Acyl-[acyl-carrier protein] in the cytosol. Long-chain-fatty-acid:[acyl-carrier-protein] ligase (AMP-forming) (EC 6.2.1.20), encoded by abu:Abu_0193.

Subsystem: Fatty Acid Degradation